One subsystem of 1263760.3 (emmamglass/PATHGENN), a genome-scale metabolic model of Mycoplasmoides pneumoniae 85138: 7 reactions and 1 gene.
The model file names no subsystems; reactions are grouped by the subsystem or pathway that their identifiers have in BiGG, VMH, KEGG or MetaCyc, so a group may be only a fragment of its pathway.
The model names genes by KEGG entries, such as dex:HWD60_13890. These are probably homologs, not this organism's own genes.

1. Enoyl-Coa Hydratase (C8:0), EC 4.2.1.17, 4.2.1.74
   (S)-Hydroxyoctanoyl-CoA <=> (2E)-Octenoyl-CoA + H2O  (cytosol)
   Genes: dex:HWD60_13890

2. Enoyl-Coa Hydratase (C6:0), EC 4.2.1.-, 4.2.1.17, 4.2.1.74
   (S)-Hydroxyhexanoyl-CoA <=> (2E)-Hexenoyl-CoA + H2O  (cytosol)
   Genes: dex:HWD60_13890

3. Enoyl-Coa Hydratase (C14:0), EC 4.2.1.17, 4.2.1.74
   (S)-3-Hydroxytetradecanoyl-CoA <=> (2E)-Tetradecenoyl-CoA + H2O  (cytosol)
   Genes: dex:HWD60_13890

4. Enoyl-Coa Hydratase (C12:0), EC 4.2.1.17, 4.2.1.74
   (S)-3-Hydroxydodecanoyl-CoA <=> (2E)-Dodecenoyl-CoA + H2O  (cytosol)
   Genes: dex:HWD60_13890

5. Enoyl-Coa Hydratase (C10:0), EC 4.2.1.17, 4.2.1.74
   (S)-Hydroxydecanoyl-CoA <=> (2E)-Decenoyl-CoA + H2O  (cytosol)
   Genes: dex:HWD60_13890

6. (3S)-3-Hydroxyacyl-CoA hydro-lyase, EC 4.2.1.-, 4.2.1.134, 4.2.1.17
   (S)-3-Hydroxyacyl-CoA <=> trans-2-Enoyl-CoA + H2O  (cytosol)
   Genes: dex:HWD60_13890

7. Enoyl-Coa Hydratase (C16:0), EC 4.2.1.17, 4.2.1.74
   (S)-3-Hydroxyhexadecanoyl-CoA <=> (2E)-Hexadecenoyl-CoA + H2O  (cytosol)
   Genes: dex:HWD60_13890

Subsystem: Fatty acid elongation